Cardiolipin Biosynthesis CL(15:0/a-15:0/i-20:0/i-21:0) (SMP0222600)

Organism: Homo sapiens
Category: Metabolite Pathway / Metabolic

Summary
Cardiolipin (CL) is an important component of the inner mitochondrial membrane where it constitutes about 20% of the total lipid composition. It is essential for the optimal function of numerous enzymes that are involved in mitochondrial energy metabolism (Wikipedia). Cardiolipin biosynthesis occurs mainly in the mitochondria, but there also exists an alternative synthesis route for CDP-diacylglycerol that takes place in the endoplasmic reticulum. This second route may supplement this pathway. All membrane-localized enzymes are coloured dark green in the image. First, dihydroxyacetone phosphate (or glycerone phosphate) from glycolysis is used by the cytosolic enzyme glycerol-3-phosphate dehydrogenase [NAD(+)] to synthesize sn-glycerol 3-phosphate. Second, the mitochondrial outer membrane enzyme glycerol-3-phosphate acyltransferase esterifies an acyl-group to the sn-1 position of sn-glycerol 3-phosphate to form 1-acyl-sn-glycerol 3-phosphate (lysophosphatidic acid or LPA). Third, the enzyme 1-acyl-sn-glycerol-3-phosphate acyltransferase converts LPA into phosphatidic acid (PA or 1,2-diacyl-sn-glycerol 3-phosphate) by esterifying an acyl-group to the sn-2 position of the glycerol backbone. PA is then transferred to the inner mitochondrial membrane to continue cardiolipin synthesis. Fourth, magnesium-dependent phosphatidate cytidylyltransferase catalyzes the conversion of PA into CDP-diacylglycerol. Fifth, CDP-diacylglycerol--glycerol-3-phosphate 3-phosphatidyltransferase synthesizes phosphatidylglycerophosphate (PGP). Sixth, phosphatidylglycerophosphatase and protein-tyrosine phosphatase dephosphorylates PGP to form phosphatidylglycerol (PG). Last, cardiolipin synthase catalyzes the synthesis of cardiolipin by transferring a phosphatidyl group from a second CDP-diacylglycerol to PG. It requires a divalent metal cation cofactor.

Reactions among these elements
1. Dihydroxyacetone phosphate + NADH => Glycerol 3-phosphate + NAD; catalyst: Glycerol-3-phosphate dehydrogenase [NAD(+)], cytoplasmic (GPD1)
2. CDP-DG(15:0/15:0) + Glycerol 3-phosphate => PGP(15:0/15:0) + Cytidine monophosphate; catalyst: CDP-diacylglycerol--glycerol-3-phosphate 3-phosphatidyltransferase, mitochondrial

Proteins
Glycerol-3-phosphate dehydrogenase [NAD(+)], cytoplasmic (GPD1, P21695); 1-Acyl-sn-glycerol-3-phosphate acyltransferase epsilon (AGPAT5, Q9NUQ2); Phosphatidate cytidylyltransferase 2 (CDS2, O95674); CDP-diacylglycerol--glycerol-3-phosphate 3-phosphatidyltransferase, mitochondrial (PGS1, Q32NB8); Phosphatidylglycerophosphatase and protein-tyrosine phosphatase 1 (PTPMT1, Q8WUK0); Cardiolipin synthase (CRLS1, Q9UJA2); Glycerol-3-phosphate acyltransferase

Genes in the diagram
GPAM

Metabolites
CDP-DG(15:0/15:0); Coenzyme A; Cytidine monophosphate; Cytidine triphosphate; Dihydroxyacetone phosphate; Glycerol 3-phosphate; Hydrogen Ion; LysoPA(15:0/0:0); NAD; NADH; Oleoyl-CoA; PA(15:0/15:0); PG(16:0/16:0); PGP(15:0/15:0); Phosphate; Pyrophosphate; Tetradecanoyl-CoA ; Water

References
PMID 16678169, PMID 21173190, PMID 22409430, PMID 18238778, PMID 24549054, PMID 7772607, PMID 14702039, PMID 17974005